Water-water cycle in an organism or community that the file does not name (part 13 of 15)
Subsystem of Model Exported from COBRA Toolbox (emilpaulitz/PCM), a genome-scale metabolic model of an organism or community that the file does not name. It holds 859 reactions and 61 genes.

- 2 H2O, water [chloroplast] + 4 H+, proton [chloroplast] + 4 Photon [chloroplast] + 2 Plastoquinone-9 [chloroplast] -> O2, oxygen [chloroplast] + 4 H+, proton [thylakoidLumen] + 2 Plastoquinol-9 [chloroplast]. photosystem II (EC 1.10.3.9), encoded by ATZin9_CG10200 and ATZin9_CG10320 and ATZin9_CG10940 and ATZin9_CG11140 and AtCg00070 and AtCg00080 and AtCg00220 and AtCg00270 and AtCg00300 and AtCg00550 and AtCg00560 and AtCg00570 and AtCg00580 and AtCg00690 and AtCg00700 and ATZin9_1G15510 and ATZin9_1G42340 and ATZin9_1G59980 and ATZin9_1G70640 and ATZin9_2G15290 and ATZin9_2G30920 and ATZin9_3G30300 and ATZin9_3G46220 and ATZin9_4G14790. KEGG R09503.
- 2 H2O, water [chloroplast] + 4 H+, proton [chloroplast] + 4 Photon [chloroplast] + 2 Plastoquinone-9 [chloroplast] -> O2, oxygen [chloroplast] + 4 H+, proton [thylakoidLumen] + 2 Plastoquinol-9 [chloroplast]. photosystem II (EC 1.10.3.9), encoded by ATZin9_CG10200 and ATZin9_CG10330 and ATZin9_CG10860 and ATZin9_CG11200 and AtCg00070 and AtCg00080 and AtCg00220 and AtCg00270 and AtCg00300 and AtCg00550 and AtCg00560 and AtCg00570 and AtCg00580 and AtCg00690 and AtCg00700 and ATZin9_1G15510 and ATZin9_1G42340 and ATZin9_1G59980 and ATZin9_1G70640 and ATZin9_2G15290 and ATZin9_2G30920 and ATZin9_3G30300 and ATZin9_3G46220 and ATZin9_4G14790. KEGG R09503.
- 2 H2O, water [chloroplast] + 4 H+, proton [chloroplast] + 4 Photon [chloroplast] + 2 Plastoquinone-9 [chloroplast] -> O2, oxygen [chloroplast] + 4 H+, proton [thylakoidLumen] + 2 Plastoquinol-9 [chloroplast]. photosystem II (EC 1.10.3.9), encoded by ATZin9_CG10200 and ATZin9_CG10320 and ATZin9_CG10870 and ATZin9_CG11200 and AtCg00070 and AtCg00080 and AtCg00220 and AtCg00270 and AtCg00300 and AtCg00550 and AtCg00560 and AtCg00570 and AtCg00580 and AtCg00690 and AtCg00700 and ATZin9_1G15510 and ATZin9_1G42340 and ATZin9_1G59980 and ATZin9_1G70640 and ATZin9_2G15290 and ATZin9_2G30920 and ATZin9_3G30300 and ATZin9_3G46220 and ATZin9_4G14790. KEGG R09503.
- 2 H2O, water [chloroplast] + 4 H+, proton [chloroplast] + 4 Photon [chloroplast] + 2 Plastoquinone-9 [chloroplast] -> O2, oxygen [chloroplast] + 4 H+, proton [thylakoidLumen] + 2 Plastoquinol-9 [chloroplast]. photosystem II (EC 1.10.3.9), encoded by ATZin9_CG10440 and ATZin9_CG10540 and ATZin9_CG10550 and ATZin9_CG11200 and AtCg00070 and AtCg00080 and AtCg00220 and AtCg00270 and AtCg00300 and AtCg00550 and AtCg00560 and AtCg00570 and AtCg00580 and AtCg00690 and AtCg00700 and ATZin9_1G15510 and ATZin9_1G42340 and ATZin9_1G59980 and ATZin9_1G70640 and ATZin9_2G15290 and ATZin9_2G30920 and ATZin9_3G30300 and ATZin9_4G28790 and ATZin9_5G64690. KEGG R09503.
- 2 H2O, water [chloroplast] + 4 H+, proton [chloroplast] + 4 Photon [chloroplast] + 2 Plastoquinone-9 [chloroplast] -> O2, oxygen [chloroplast] + 4 H+, proton [thylakoidLumen] + 2 Plastoquinol-9 [chloroplast]. photosystem II (EC 1.10.3.9), encoded by ATZin9_CG10200 and ATZin9_CG10330 and ATZin9_CG10860 and ATZin9_CG11140 and AtCg00070 and AtCg00080 and AtCg00220 and AtCg00270 and AtCg00300 and AtCg00550 and AtCg00560 and AtCg00570 and AtCg00580 and AtCg00690 and AtCg00700 and ATZin9_1G15510 and ATZin9_1G42340 and ATZin9_1G59980 and ATZin9_1G70640 and ATZin9_2G15290 and ATZin9_2G30920 and ATZin9_3G30300 and ATZin9_3G46220 and ATZin9_4G14790. KEGG R09503.
- 2 H2O, water [chloroplast] + 4 H+, proton [chloroplast] + 4 Photon [chloroplast] + 2 Plastoquinone-9 [chloroplast] -> O2, oxygen [chloroplast] + 4 H+, proton [thylakoidLumen] + 2 Plastoquinol-9 [chloroplast]. photosystem II (EC 1.10.3.9), encoded by ATZin9_CG10200 and ATZin9_CG10320 and ATZin9_CG10870 and ATZin9_CG11140 and AtCg00070 and AtCg00080 and AtCg00220 and AtCg00270 and AtCg00300 and AtCg00550 and AtCg00560 and AtCg00570 and AtCg00580 and AtCg00690 and AtCg00700 and ATZin9_1G15510 and ATZin9_1G42340 and ATZin9_1G59980 and ATZin9_1G70640 and ATZin9_2G15290 and ATZin9_2G30920 and ATZin9_3G30300 and ATZin9_3G46220 and ATZin9_4G14790. KEGG R09503.
- 2 H2O, water [chloroplast] + 4 H+, proton [chloroplast] + 4 Photon [chloroplast] + 2 Plastoquinone-9 [chloroplast] -> O2, oxygen [chloroplast] + 4 H+, proton [thylakoidLumen] + 2 Plastoquinol-9 [chloroplast]. photosystem II (EC 1.10.3.9), encoded by ATZin9_CG10200 and ATZin9_CG10330 and ATZin9_CG10790 and ATZin9_CG11200 and AtCg00070 and AtCg00080 and AtCg00220 and AtCg00270 and AtCg00300 and AtCg00550 and AtCg00560 and AtCg00570 and AtCg00580 and AtCg00690 and AtCg00700 and ATZin9_1G15510 and ATZin9_1G42340 and ATZin9_1G59980 and ATZin9_1G70640 and ATZin9_2G15290 and ATZin9_2G30920 and ATZin9_3G30300 and ATZin9_3G46220 and ATZin9_4G14790. KEGG R09503.
- 2 H2O, water [chloroplast] + 4 H+, proton [chloroplast] + 4 Photon [chloroplast] + 2 Plastoquinone-9 [chloroplast] -> O2, oxygen [chloroplast] + 4 H+, proton [thylakoidLumen] + 2 Plastoquinol-9 [chloroplast]. photosystem II (EC 1.10.3.9), encoded by ATZin9_CG10200 and ATZin9_CG10320 and ATZin9_CG10800 and ATZin9_CG11200 and AtCg00070 and AtCg00080 and AtCg00220 and AtCg00270 and AtCg00300 and AtCg00550 and AtCg00560 and AtCg00570 and AtCg00580 and AtCg00690 and AtCg00700 and ATZin9_1G15510 and ATZin9_1G42340 and ATZin9_1G59980 and ATZin9_1G70640 and ATZin9_2G15290 and ATZin9_2G30920 and ATZin9_3G30300 and ATZin9_3G46220 and ATZin9_4G14790. KEGG R09503.
- 2 H2O, water [chloroplast] + 4 H+, proton [chloroplast] + 4 Photon [chloroplast] + 2 Plastoquinone-9 [chloroplast] -> O2, oxygen [chloroplast] + 4 H+, proton [thylakoidLumen] + 2 Plastoquinol-9 [chloroplast]. photosystem II (EC 1.10.3.9), encoded by ATZin9_CG10330 and ATZin9_CG10440 and ATZin9_CG10540 and ATZin9_CG11200 and AtCg00070 and AtCg00080 and AtCg00220 and AtCg00270 and AtCg00300 and AtCg00550 and AtCg00560 and AtCg00570 and AtCg00580 and AtCg00690 and AtCg00700 and ATZin9_1G15510 and ATZin9_1G42340 and ATZin9_1G59980 and ATZin9_1G70640 and ATZin9_2G15290 and ATZin9_2G30920 and ATZin9_3G30300 and ATZin9_3G46220 and ATZin9_4G14790. KEGG R09503.
- 2 H2O, water [chloroplast] + 4 H+, proton [chloroplast] + 4 Photon [chloroplast] + 2 Plastoquinone-9 [chloroplast] -> O2, oxygen [chloroplast] + 4 H+, proton [thylakoidLumen] + 2 Plastoquinol-9 [chloroplast]. photosystem II (EC 1.10.3.9), encoded by ATZin9_CG10320 and ATZin9_CG10440 and ATZin9_CG10550 and ATZin9_CG11200 and AtCg00070 and AtCg00080 and AtCg00220 and AtCg00270 and AtCg00300 and AtCg00550 and AtCg00560 and AtCg00570 and AtCg00580 and AtCg00690 and AtCg00700 and ATZin9_1G15510 and ATZin9_1G42340 and ATZin9_1G59980 and ATZin9_1G70640 and ATZin9_2G15290 and ATZin9_2G30920 and ATZin9_3G30300 and ATZin9_3G46220 and ATZin9_4G14790. KEGG R09503.
- 2 H2O, water [chloroplast] + 4 H+, proton [chloroplast] + 4 Photon [chloroplast] + 2 Plastoquinone-9 [chloroplast] -> O2, oxygen [chloroplast] + 4 H+, proton [thylakoidLumen] + 2 Plastoquinol-9 [chloroplast]. photosystem II (EC 1.10.3.9), encoded by ATZin9_CG10200 and ATZin9_CG10540 and ATZin9_CG10550 and ATZin9_CG11200 and AtCg00070 and AtCg00080 and AtCg00220 and AtCg00270 and AtCg00300 and AtCg00550 and AtCg00560 and AtCg00570 and AtCg00580 and AtCg00690 and AtCg00700 and ATZin9_1G15510 and ATZin9_1G42340 and ATZin9_1G59980 and ATZin9_1G70640 and ATZin9_2G15290 and ATZin9_2G30920 and ATZin9_3G30300 and ATZin9_3G46220 and ATZin9_4G14790. KEGG R09503.
- 2 H2O, water [chloroplast] + 4 H+, proton [chloroplast] + 4 Photon [chloroplast] + 2 Plastoquinone-9 [chloroplast] -> O2, oxygen [chloroplast] + 4 H+, proton [thylakoidLumen] + 2 Plastoquinol-9 [chloroplast]. photosystem II (EC 1.10.3.9), encoded by ATZin9_CG10200 and ATZin9_CG10330 and ATZin9_CG10790 and ATZin9_CG11140 and AtCg00070 and AtCg00080 and AtCg00220 and AtCg00270 and AtCg00300 and AtCg00550 and AtCg00560 and AtCg00570 and AtCg00580 and AtCg00690 and AtCg00700 and ATZin9_1G15510 and ATZin9_1G42340 and ATZin9_1G59980 and ATZin9_1G70640 and ATZin9_2G15290 and ATZin9_2G30920 and ATZin9_3G30300 and ATZin9_3G46220 and ATZin9_4G14790. KEGG R09503.
- 2 H2O, water [chloroplast] + 4 H+, proton [chloroplast] + 4 Photon [chloroplast] + 2 Plastoquinone-9 [chloroplast] -> O2, oxygen [chloroplast] + 4 H+, proton [thylakoidLumen] + 2 Plastoquinol-9 [chloroplast]. photosystem II (EC 1.10.3.9), encoded by ATZin9_CG10200 and ATZin9_CG10320 and ATZin9_CG10800 and ATZin9_CG11140 and AtCg00070 and AtCg00080 and AtCg00220 and AtCg00270 and AtCg00300 and AtCg00550 and AtCg00560 and AtCg00570 and AtCg00580 and AtCg00690 and AtCg00700 and ATZin9_1G15510 and ATZin9_1G42340 and ATZin9_1G59980 and ATZin9_1G70640 and ATZin9_2G15290 and ATZin9_2G30920 and ATZin9_3G30300 and ATZin9_3G46220 and ATZin9_4G14790. KEGG R09503.
- 2 H2O, water [chloroplast] + 4 H+, proton [chloroplast] + 4 Photon [chloroplast] + 2 Plastoquinone-9 [chloroplast] -> O2, oxygen [chloroplast] + 4 H+, proton [thylakoidLumen] + 2 Plastoquinol-9 [chloroplast]. photosystem II (EC 1.10.3.9), encoded by ATZin9_CG10330 and ATZin9_CG10440 and ATZin9_CG10540 and ATZin9_CG11140 and AtCg00070 and AtCg00080 and AtCg00220 and AtCg00270 and AtCg00300 and AtCg00550 and AtCg00560 and AtCg00570 and AtCg00580 and AtCg00690 and AtCg00700 and ATZin9_1G15510 and ATZin9_1G42340 and ATZin9_1G59980 and ATZin9_1G70640 and ATZin9_2G15290 and ATZin9_2G30920 and ATZin9_3G30300 and ATZin9_3G46220 and ATZin9_4G14790. KEGG R09503.
- 2 H2O, water [chloroplast] + 4 H+, proton [chloroplast] + 4 Photon [chloroplast] + 2 Plastoquinone-9 [chloroplast] -> O2, oxygen [chloroplast] + 4 H+, proton [thylakoidLumen] + 2 Plastoquinol-9 [chloroplast]. photosystem II (EC 1.10.3.9), encoded by ATZin9_CG10330 and ATZin9_CG10440 and ATZin9_CG10790 and ATZin9_CG11140 and AtCg00070 and AtCg00080 and AtCg00220 and AtCg00270 and AtCg00300 and AtCg00550 and AtCg00560 and AtCg00570 and AtCg00580 and AtCg00690 and AtCg00700 and ATZin9_1G15510 and ATZin9_1G42340 and ATZin9_1G59980 and ATZin9_1G70640 and ATZin9_2G15290 and ATZin9_2G30920 and ATZin9_3G30300 and ATZin9_4G28790 and ATZin9_5G64690. KEGG R09503.
- 2 H2O, water [chloroplast] + 4 H+, proton [chloroplast] + 4 Photon [chloroplast] + 2 Plastoquinone-9 [chloroplast] -> O2, oxygen [chloroplast] + 4 H+, proton [thylakoidLumen] + 2 Plastoquinol-9 [chloroplast]. photosystem II (EC 1.10.3.9), encoded by ATZin9_CG10320 and ATZin9_CG10440 and ATZin9_CG10550 and ATZin9_CG11140 and AtCg00070 and AtCg00080 and AtCg00220 and AtCg00270 and AtCg00300 and AtCg00550 and AtCg00560 and AtCg00570 and AtCg00580 and AtCg00690 and AtCg00700 and ATZin9_1G15510 and ATZin9_1G42340 and ATZin9_1G59980 and ATZin9_1G70640 and ATZin9_2G15290 and ATZin9_2G30920 and ATZin9_3G30300 and ATZin9_3G46220 and ATZin9_4G14790. KEGG R09503.
- 2 H2O, water [chloroplast] + 4 H+, proton [chloroplast] + 4 Photon [chloroplast] + 2 Plastoquinone-9 [chloroplast] -> O2, oxygen [chloroplast] + 4 H+, proton [thylakoidLumen] + 2 Plastoquinol-9 [chloroplast]. photosystem II (EC 1.10.3.9), encoded by ATZin9_CG10140 and ATZin9_CG10440 and ATZin9_CG10930 and ATZin9_CG10940 and AtCg00070 and AtCg00080 and AtCg00220 and AtCg00270 and AtCg00300 and AtCg00550 and AtCg00560 and AtCg00570 and AtCg00580 and AtCg00690 and AtCg00700 and ATZin9_1G15510 and ATZin9_1G42340 and ATZin9_1G59980 and ATZin9_1G70640 and ATZin9_2G15290 and ATZin9_2G30920 and ATZin9_3G30300 and ATZin9_3G46220 and ATZin9_4G14790. KEGG R09503.
- 2 H2O, water [chloroplast] + 4 H+, proton [chloroplast] + 4 Photon [chloroplast] + 2 Plastoquinone-9 [chloroplast] -> O2, oxygen [chloroplast] + 4 H+, proton [thylakoidLumen] + 2 Plastoquinol-9 [chloroplast]. photosystem II (EC 1.10.3.9), encoded by ATZin9_CG10200 and ATZin9_CG10540 and ATZin9_CG10550 and ATZin9_CG11140 and AtCg00070 and AtCg00080 and AtCg00220 and AtCg00270 and AtCg00300 and AtCg00550 and AtCg00560 and AtCg00570 and AtCg00580 and AtCg00690 and AtCg00700 and ATZin9_1G15510 and ATZin9_1G42340 and ATZin9_1G59980 and ATZin9_1G70640 and ATZin9_2G15290 and ATZin9_2G30920 and ATZin9_3G30300 and ATZin9_3G46220 and ATZin9_4G14790. KEGG R09503.
- 2 H2O, water [chloroplast] + 4 H+, proton [chloroplast] + 4 Photon [chloroplast] + 2 Plastoquinone-9 [chloroplast] -> O2, oxygen [chloroplast] + 4 H+, proton [thylakoidLumen] + 2 Plastoquinol-9 [chloroplast]. photosystem II (EC 1.10.3.9), encoded by ATZin9_CG10140 and ATZin9_CG10440 and ATZin9_CG10870 and ATZin9_CG10930 and AtCg00070 and AtCg00080 and AtCg00220 and AtCg00270 and AtCg00300 and AtCg00550 and AtCg00560 and AtCg00570 and AtCg00580 and AtCg00690 and AtCg00700 and ATZin9_1G15510 and ATZin9_1G42340 and ATZin9_1G59980 and ATZin9_1G70640 and ATZin9_2G15290 and ATZin9_2G30920 and ATZin9_3G30300 and ATZin9_3G46220 and ATZin9_4G14790. KEGG R09503.
- 2 H2O, water [chloroplast] + 4 H+, proton [chloroplast] + 4 Photon [chloroplast] + 2 Plastoquinone-9 [chloroplast] -> O2, oxygen [chloroplast] + 4 H+, proton [thylakoidLumen] + 2 Plastoquinol-9 [chloroplast]. photosystem II (EC 1.10.3.9), encoded by ATZin9_CG10140 and ATZin9_CG10440 and ATZin9_CG10860 and ATZin9_CG10940 and AtCg00070 and AtCg00080 and AtCg00220 and AtCg00270 and AtCg00300 and AtCg00550 and AtCg00560 and AtCg00570 and AtCg00580 and AtCg00690 and AtCg00700 and ATZin9_1G15510 and ATZin9_1G42340 and ATZin9_1G59980 and ATZin9_1G70640 and ATZin9_2G15290 and ATZin9_2G30920 and ATZin9_3G30300 and ATZin9_3G46220 and ATZin9_4G14790. KEGG R09503.
- 2 H2O, water [chloroplast] + 4 H+, proton [chloroplast] + 4 Photon [chloroplast] + 2 Plastoquinone-9 [chloroplast] -> O2, oxygen [chloroplast] + 4 H+, proton [thylakoidLumen] + 2 Plastoquinol-9 [chloroplast]. photosystem II (EC 1.10.3.9), encoded by ATZin9_CG10040 and ATZin9_CG10440 and ATZin9_CG10930 and ATZin9_CG10940 and AtCg00070 and AtCg00080 and AtCg00220 and AtCg00270 and AtCg00300 and AtCg00550 and AtCg00560 and AtCg00570 and AtCg00580 and AtCg00690 and AtCg00700 and ATZin9_1G15510 and ATZin9_1G42340 and ATZin9_1G59980 and ATZin9_1G70640 and ATZin9_2G15290 and ATZin9_2G30920 and ATZin9_3G30300 and ATZin9_3G46220 and ATZin9_4G14790. KEGG R09503.
- 2 H2O, water [chloroplast] + 4 H+, proton [chloroplast] + 4 Photon [chloroplast] + 2 Plastoquinone-9 [chloroplast] -> O2, oxygen [chloroplast] + 4 H+, proton [thylakoidLumen] + 2 Plastoquinol-9 [chloroplast]. photosystem II (EC 1.10.3.9), encoded by ATZin9_CG10140 and ATZin9_CG10440 and ATZin9_CG10860 and ATZin9_CG10870 and AtCg00070 and AtCg00080 and AtCg00220 and AtCg00270 and AtCg00300 and AtCg00550 and AtCg00560 and AtCg00570 and AtCg00580 and AtCg00690 and AtCg00700 and ATZin9_1G15510 and ATZin9_1G42340 and ATZin9_1G59980 and ATZin9_1G70640 and ATZin9_2G15290 and ATZin9_2G30920 and ATZin9_3G30300 and ATZin9_3G46220 and ATZin9_4G14790. KEGG R09503.
- 2 H2O, water [chloroplast] + 4 H+, proton [chloroplast] + 4 Photon [chloroplast] + 2 Plastoquinone-9 [chloroplast] -> O2, oxygen [chloroplast] + 4 H+, proton [thylakoidLumen] + 2 Plastoquinol-9 [chloroplast]. photosystem II (EC 1.10.3.9), encoded by ATZin9_CG10140 and ATZin9_CG10440 and ATZin9_CG10800 and ATZin9_CG10930 and AtCg00070 and AtCg00080 and AtCg00220 and AtCg00270 and AtCg00300 and AtCg00550 and AtCg00560 and AtCg00570 and AtCg00580 and AtCg00690 and AtCg00700 and ATZin9_1G15510 and ATZin9_1G42340 and ATZin9_1G59980 and ATZin9_1G70640 and ATZin9_2G15290 and ATZin9_2G30920 and ATZin9_3G30300 and ATZin9_3G46220 and ATZin9_4G14790. KEGG R09503.
- 2 H2O, water [chloroplast] + 4 H+, proton [chloroplast] + 4 Photon [chloroplast] + 2 Plastoquinone-9 [chloroplast] -> O2, oxygen [chloroplast] + 4 H+, proton [thylakoidLumen] + 2 Plastoquinol-9 [chloroplast]. photosystem II (EC 1.10.3.9), encoded by ATZin9_CG10140 and ATZin9_CG10440 and ATZin9_CG10790 and ATZin9_CG10940 and AtCg00070 and AtCg00080 and AtCg00220 and AtCg00270 and AtCg00300 and AtCg00550 and AtCg00560 and AtCg00570 and AtCg00580 and AtCg00690 and AtCg00700 and ATZin9_1G15510 and ATZin9_1G42340 and ATZin9_1G59980 and ATZin9_1G70640 and ATZin9_2G15290 and ATZin9_2G30920 and ATZin9_3G30300 and ATZin9_3G46220 and ATZin9_4G14790. KEGG R09503.
- 2 H2O, water [chloroplast] + 4 H+, proton [chloroplast] + 4 Photon [chloroplast] + 2 Plastoquinone-9 [chloroplast] -> O2, oxygen [chloroplast] + 4 H+, proton [thylakoidLumen] + 2 Plastoquinol-9 [chloroplast]. photosystem II (EC 1.10.3.9), encoded by ATZin9_CG10320 and ATZin9_CG10330 and ATZin9_CG10440 and ATZin9_CG11200 and AtCg00070 and AtCg00080 and AtCg00220 and AtCg00270 and AtCg00300 and AtCg00550 and AtCg00560 and AtCg00570 and AtCg00580 and AtCg00690 and AtCg00700 and ATZin9_1G15510 and ATZin9_1G42340 and ATZin9_1G59980 and ATZin9_1G70640 and ATZin9_2G15290 and ATZin9_2G30920 and ATZin9_3G30300 and ATZin9_3G46220 and ATZin9_4G14790. KEGG R09503.
- 2 H2O, water [chloroplast] + 4 H+, proton [chloroplast] + 4 Photon [chloroplast] + 2 Plastoquinone-9 [chloroplast] -> O2, oxygen [chloroplast] + 4 H+, proton [thylakoidLumen] + 2 Plastoquinol-9 [chloroplast]. photosystem II (EC 1.10.3.9), encoded by ATZin9_CG10440 and ATZin9_CG10800 and ATZin9_CG10930 and ATZin9_CG11200 and AtCg00070 and AtCg00080 and AtCg00220 and AtCg00270 and AtCg00300 and AtCg00550 and AtCg00560 and AtCg00570 and AtCg00580 and AtCg00690 and AtCg00700 and ATZin9_1G15510 and ATZin9_1G42340 and ATZin9_1G59980 and ATZin9_1G70640 and ATZin9_2G15290 and ATZin9_2G30920 and ATZin9_3G30300 and ATZin9_4G28790 and ATZin9_5G64690. KEGG R09503.
- 2 H2O, water [chloroplast] + 4 H+, proton [chloroplast] + 4 Photon [chloroplast] + 2 Plastoquinone-9 [chloroplast] -> O2, oxygen [chloroplast] + 4 H+, proton [thylakoidLumen] + 2 Plastoquinol-9 [chloroplast]. photosystem II (EC 1.10.3.9), encoded by ATZin9_CG10320 and ATZin9_CG10440 and ATZin9_CG10800 and ATZin9_CG11140 and AtCg00070 and AtCg00080 and AtCg00220 and AtCg00270 and AtCg00300 and AtCg00550 and AtCg00560 and AtCg00570 and AtCg00580 and AtCg00690 and AtCg00700 and ATZin9_1G15510 and ATZin9_1G42340 and ATZin9_1G59980 and ATZin9_1G70640 and ATZin9_2G15290 and ATZin9_2G30920 and ATZin9_3G30300 and ATZin9_4G28790 and ATZin9_5G64690. KEGG R09503.
- 2 H2O, water [chloroplast] + 4 H+, proton [chloroplast] + 4 Photon [chloroplast] + 2 Plastoquinone-9 [chloroplast] -> O2, oxygen [chloroplast] + 4 H+, proton [thylakoidLumen] + 2 Plastoquinol-9 [chloroplast]. photosystem II (EC 1.10.3.9), encoded by ATZin9_CG10040 and ATZin9_CG10440 and ATZin9_CG10870 and ATZin9_CG10930 and AtCg00070 and AtCg00080 and AtCg00220 and AtCg00270 and AtCg00300 and AtCg00550 and AtCg00560 and AtCg00570 and AtCg00580 and AtCg00690 and AtCg00700 and ATZin9_1G15510 and ATZin9_1G42340 and ATZin9_1G59980 and ATZin9_1G70640 and ATZin9_2G15290 and ATZin9_2G30920 and ATZin9_3G30300 and ATZin9_3G46220 and ATZin9_4G14790. KEGG R09503.
- 2 H2O, water [chloroplast] + 4 H+, proton [chloroplast] + 4 Photon [chloroplast] + 2 Plastoquinone-9 [chloroplast] -> O2, oxygen [chloroplast] + 4 H+, proton [thylakoidLumen] + 2 Plastoquinol-9 [chloroplast]. photosystem II (EC 1.10.3.9), encoded by ATZin9_CG10040 and ATZin9_CG10440 and ATZin9_CG10860 and ATZin9_CG10940 and AtCg00070 and AtCg00080 and AtCg00220 and AtCg00270 and AtCg00300 and AtCg00550 and AtCg00560 and AtCg00570 and AtCg00580 and AtCg00690 and AtCg00700 and ATZin9_1G15510 and ATZin9_1G42340 and ATZin9_1G59980 and ATZin9_1G70640 and ATZin9_2G15290 and ATZin9_2G30920 and ATZin9_3G30300 and ATZin9_3G46220 and ATZin9_4G14790. KEGG R09503.
- 2 H2O, water [chloroplast] + 4 H+, proton [chloroplast] + 4 Photon [chloroplast] + 2 Plastoquinone-9 [chloroplast] -> O2, oxygen [chloroplast] + 4 H+, proton [thylakoidLumen] + 2 Plastoquinol-9 [chloroplast]. photosystem II (EC 1.10.3.9), encoded by ATZin9_CG10200 and ATZin9_CG10330 and ATZin9_CG10540 and ATZin9_CG11200 and AtCg00070 and AtCg00080 and AtCg00220 and AtCg00270 and AtCg00300 and AtCg00550 and AtCg00560 and AtCg00570 and AtCg00580 and AtCg00690 and AtCg00700 and ATZin9_1G15510 and ATZin9_1G42340 and ATZin9_1G59980 and ATZin9_1G70640 and ATZin9_2G15290 and ATZin9_2G30920 and ATZin9_3G30300 and ATZin9_3G46220 and ATZin9_4G14790. KEGG R09503.
- 2 H2O, water [chloroplast] + 4 H+, proton [chloroplast] + 4 Photon [chloroplast] + 2 Plastoquinone-9 [chloroplast] -> O2, oxygen [chloroplast] + 4 H+, proton [thylakoidLumen] + 2 Plastoquinol-9 [chloroplast]. photosystem II (EC 1.10.3.9), encoded by ATZin9_CG10200 and ATZin9_CG10320 and ATZin9_CG10550 and ATZin9_CG11200 and AtCg00070 and AtCg00080 and AtCg00220 and AtCg00270 and AtCg00300 and AtCg00550 and AtCg00560 and AtCg00570 and AtCg00580 and AtCg00690 and AtCg00700 and ATZin9_1G15510 and ATZin9_1G42340 and ATZin9_1G59980 and ATZin9_1G70640 and ATZin9_2G15290 and ATZin9_2G30920 and ATZin9_3G30300 and ATZin9_3G46220 and ATZin9_4G14790. KEGG R09503.
- 2 H2O, water [chloroplast] + 4 H+, proton [chloroplast] + 4 Photon [chloroplast] + 2 Plastoquinone-9 [chloroplast] -> O2, oxygen [chloroplast] + 4 H+, proton [thylakoidLumen] + 2 Plastoquinol-9 [chloroplast]. photosystem II (EC 1.10.3.9), encoded by ATZin9_CG10140 and ATZin9_CG10440 and ATZin9_CG10800 and ATZin9_CG10860 and AtCg00070 and AtCg00080 and AtCg00220 and AtCg00270 and AtCg00300 and AtCg00550 and AtCg00560 and AtCg00570 and AtCg00580 and AtCg00690 and AtCg00700 and ATZin9_1G15510 and ATZin9_1G42340 and ATZin9_1G59980 and ATZin9_1G70640 and ATZin9_2G15290 and ATZin9_2G30920 and ATZin9_3G30300 and ATZin9_3G46220 and ATZin9_4G14790. KEGG R09503.
- 2 H2O, water [chloroplast] + 4 H+, proton [chloroplast] + 4 Photon [chloroplast] + 2 Plastoquinone-9 [chloroplast] -> O2, oxygen [chloroplast] + 4 H+, proton [thylakoidLumen] + 2 Plastoquinol-9 [chloroplast]. photosystem II (EC 1.10.3.9), encoded by ATZin9_CG10140 and ATZin9_CG10440 and ATZin9_CG10790 and ATZin9_CG10870 and AtCg00070 and AtCg00080 and AtCg00220 and AtCg00270 and AtCg00300 and AtCg00550 and AtCg00560 and AtCg00570 and AtCg00580 and AtCg00690 and AtCg00700 and ATZin9_1G15510 and ATZin9_1G42340 and ATZin9_1G59980 and ATZin9_1G70640 and ATZin9_2G15290 and ATZin9_2G30920 and ATZin9_3G30300 and ATZin9_3G46220 and ATZin9_4G14790. KEGG R09503.
- 2 H2O, water [chloroplast] + 4 H+, proton [chloroplast] + 4 Photon [chloroplast] + 2 Plastoquinone-9 [chloroplast] -> O2, oxygen [chloroplast] + 4 H+, proton [thylakoidLumen] + 2 Plastoquinol-9 [chloroplast]. photosystem II (EC 1.10.3.9), encoded by ATZin9_CG10320 and ATZin9_CG10330 and ATZin9_CG10440 and ATZin9_CG11140 and AtCg00070 and AtCg00080 and AtCg00220 and AtCg00270 and AtCg00300 and AtCg00550 and AtCg00560 and AtCg00570 and AtCg00580 and AtCg00690 and AtCg00700 and ATZin9_1G15510 and ATZin9_1G42340 and ATZin9_1G59980 and ATZin9_1G70640 and ATZin9_2G15290 and ATZin9_2G30920 and ATZin9_3G30300 and ATZin9_3G46220 and ATZin9_4G14790. KEGG R09503.
- 2 H2O, water [chloroplast] + 4 H+, proton [chloroplast] + 4 Photon [chloroplast] + 2 Plastoquinone-9 [chloroplast] -> O2, oxygen [chloroplast] + 4 H+, proton [thylakoidLumen] + 2 Plastoquinol-9 [chloroplast]. photosystem II (EC 1.10.3.9), encoded by ATZin9_CG10200 and ATZin9_CG10330 and ATZin9_CG10540 and ATZin9_CG11140 and AtCg00070 and AtCg00080 and AtCg00220 and AtCg00270 and AtCg00300 and AtCg00550 and AtCg00560 and AtCg00570 and AtCg00580 and AtCg00690 and AtCg00700 and ATZin9_1G15510 and ATZin9_1G42340 and ATZin9_1G59980 and ATZin9_1G70640 and ATZin9_2G15290 and ATZin9_2G30920 and ATZin9_3G30300 and ATZin9_3G46220 and ATZin9_4G14790. KEGG R09503.
- 2 H2O, water [chloroplast] + 4 H+, proton [chloroplast] + 4 Photon [chloroplast] + 2 Plastoquinone-9 [chloroplast] -> O2, oxygen [chloroplast] + 4 H+, proton [thylakoidLumen] + 2 Plastoquinol-9 [chloroplast]. photosystem II (EC 1.10.3.9), encoded by ATZin9_CG10200 and ATZin9_CG10320 and ATZin9_CG10550 and ATZin9_CG11140 and AtCg00070 and AtCg00080 and AtCg00220 and AtCg00270 and AtCg00300 and AtCg00550 and AtCg00560 and AtCg00570 and AtCg00580 and AtCg00690 and AtCg00700 and ATZin9_1G15510 and ATZin9_1G42340 and ATZin9_1G59980 and ATZin9_1G70640 and ATZin9_2G15290 and ATZin9_2G30920 and ATZin9_3G30300 and ATZin9_3G46220 and ATZin9_4G14790. KEGG R09503.
- 2 H2O, water [chloroplast] + 4 H+, proton [chloroplast] + 4 Photon [chloroplast] + 2 Plastoquinone-9 [chloroplast] -> O2, oxygen [chloroplast] + 4 H+, proton [thylakoidLumen] + 2 Plastoquinol-9 [chloroplast]. photosystem II (EC 1.10.3.9), encoded by ATZin9_CG10140 and ATZin9_CG10200 and ATZin9_CG10930 and ATZin9_CG10940 and AtCg00070 and AtCg00080 and AtCg00220 and AtCg00270 and AtCg00300 and AtCg00550 and AtCg00560 and AtCg00570 and AtCg00580 and AtCg00690 and AtCg00700 and ATZin9_1G15510 and ATZin9_1G42340 and ATZin9_1G59980 and ATZin9_1G70640 and ATZin9_2G15290 and ATZin9_2G30920 and ATZin9_3G30300 and ATZin9_3G46220 and ATZin9_4G14790. KEGG R09503.
- 2 H2O, water [chloroplast] + 4 H+, proton [chloroplast] + 4 Photon [chloroplast] + 2 Plastoquinone-9 [chloroplast] -> O2, oxygen [chloroplast] + 4 H+, proton [thylakoidLumen] + 2 Plastoquinol-9 [chloroplast]. photosystem II (EC 1.10.3.9), encoded by ATZin9_CG10200 and ATZin9_CG10550 and ATZin9_CG10790 and ATZin9_CG11140 and AtCg00070 and AtCg00080 and AtCg00220 and AtCg00270 and AtCg00300 and AtCg00550 and AtCg00560 and AtCg00570 and AtCg00580 and AtCg00690 and AtCg00700 and ATZin9_1G15510 and ATZin9_1G42340 and ATZin9_1G59980 and ATZin9_1G70640 and ATZin9_2G15290 and ATZin9_2G30920 and ATZin9_3G30300 and ATZin9_4G28790 and ATZin9_5G64690. KEGG R09503.
- 2 H2O, water [chloroplast] + 4 H+, proton [chloroplast] + 4 Photon [chloroplast] + 2 Plastoquinone-9 [chloroplast] -> O2, oxygen [chloroplast] + 4 H+, proton [thylakoidLumen] + 2 Plastoquinol-9 [chloroplast]. photosystem II (EC 1.10.3.9), encoded by ATZin9_CG10040 and ATZin9_CG10440 and ATZin9_CG10860 and ATZin9_CG10870 and AtCg00070 and AtCg00080 and AtCg00220 and AtCg00270 and AtCg00300 and AtCg00550 and AtCg00560 and AtCg00570 and AtCg00580 and AtCg00690 and AtCg00700 and ATZin9_1G15510 and ATZin9_1G42340 and ATZin9_1G59980 and ATZin9_1G70640 and ATZin9_2G15290 and ATZin9_2G30920 and ATZin9_3G30300 and ATZin9_3G46220 and ATZin9_4G14790. KEGG R09503.
- 2 H2O, water [chloroplast] + 4 H+, proton [chloroplast] + 4 Photon [chloroplast] + 2 Plastoquinone-9 [chloroplast] -> O2, oxygen [chloroplast] + 4 H+, proton [thylakoidLumen] + 2 Plastoquinol-9 [chloroplast]. photosystem II (EC 1.10.3.9), encoded by ATZin9_CG10040 and ATZin9_CG10440 and ATZin9_CG10800 and ATZin9_CG10930 and AtCg00070 and AtCg00080 and AtCg00220 and AtCg00270 and AtCg00300 and AtCg00550 and AtCg00560 and AtCg00570 and AtCg00580 and AtCg00690 and AtCg00700 and ATZin9_1G15510 and ATZin9_1G42340 and ATZin9_1G59980 and ATZin9_1G70640 and ATZin9_2G15290 and ATZin9_2G30920 and ATZin9_3G30300 and ATZin9_3G46220 and ATZin9_4G14790. KEGG R09503.
- 2 H2O, water [chloroplast] + 4 H+, proton [chloroplast] + 4 Photon [chloroplast] + 2 Plastoquinone-9 [chloroplast] -> O2, oxygen [chloroplast] + 4 H+, proton [thylakoidLumen] + 2 Plastoquinol-9 [chloroplast]. photosystem II (EC 1.10.3.9), encoded by ATZin9_CG10040 and ATZin9_CG10440 and ATZin9_CG10790 and ATZin9_CG10940 and AtCg00070 and AtCg00080 and AtCg00220 and AtCg00270 and AtCg00300 and AtCg00550 and AtCg00560 and AtCg00570 and AtCg00580 and AtCg00690 and AtCg00700 and ATZin9_1G15510 and ATZin9_1G42340 and ATZin9_1G59980 and ATZin9_1G70640 and ATZin9_2G15290 and ATZin9_2G30920 and ATZin9_3G30300 and ATZin9_3G46220 and ATZin9_4G14790. KEGG R09503.
- 2 H2O, water [chloroplast] + 4 H+, proton [chloroplast] + 4 Photon [chloroplast] + 2 Plastoquinone-9 [chloroplast] -> O2, oxygen [chloroplast] + 4 H+, proton [thylakoidLumen] + 2 Plastoquinol-9 [chloroplast]. photosystem II (EC 1.10.3.9), encoded by ATZin9_CG10140 and ATZin9_CG10440 and ATZin9_CG10790 and ATZin9_CG10800 and AtCg00070 and AtCg00080 and AtCg00220 and AtCg00270 and AtCg00300 and AtCg00550 and AtCg00560 and AtCg00570 and AtCg00580 and AtCg00690 and AtCg00700 and ATZin9_1G15510 and ATZin9_1G42340 and ATZin9_1G59980 and ATZin9_1G70640 and ATZin9_2G15290 and ATZin9_2G30920 and ATZin9_3G30300 and ATZin9_3G46220 and ATZin9_4G14790. KEGG R09503.
- 2 H2O, water [chloroplast] + 4 H+, proton [chloroplast] + 4 Photon [chloroplast] + 2 Plastoquinone-9 [chloroplast] -> O2, oxygen [chloroplast] + 4 H+, proton [thylakoidLumen] + 2 Plastoquinol-9 [chloroplast]. photosystem II (EC 1.10.3.9), encoded by ATZin9_CG10140 and ATZin9_CG10200 and ATZin9_CG10870 and ATZin9_CG10930 and AtCg00070 and AtCg00080 and AtCg00220 and AtCg00270 and AtCg00300 and AtCg00550 and AtCg00560 and AtCg00570 and AtCg00580 and AtCg00690 and AtCg00700 and ATZin9_1G15510 and ATZin9_1G42340 and ATZin9_1G59980 and ATZin9_1G70640 and ATZin9_2G15290 and ATZin9_2G30920 and ATZin9_3G30300 and ATZin9_3G46220 and ATZin9_4G14790. KEGG R09503.
- 2 H2O, water [chloroplast] + 4 H+, proton [chloroplast] + 4 Photon [chloroplast] + 2 Plastoquinone-9 [chloroplast] -> O2, oxygen [chloroplast] + 4 H+, proton [thylakoidLumen] + 2 Plastoquinol-9 [chloroplast]. photosystem II (EC 1.10.3.9), encoded by ATZin9_CG10140 and ATZin9_CG10200 and ATZin9_CG10860 and ATZin9_CG10940 and AtCg00070 and AtCg00080 and AtCg00220 and AtCg00270 and AtCg00300 and AtCg00550 and AtCg00560 and AtCg00570 and AtCg00580 and AtCg00690 and AtCg00700 and ATZin9_1G15510 and ATZin9_1G42340 and ATZin9_1G59980 and ATZin9_1G70640 and ATZin9_2G15290 and ATZin9_2G30920 and ATZin9_3G30300 and ATZin9_3G46220 and ATZin9_4G14790. KEGG R09503.
- 2 H2O, water [chloroplast] + 4 H+, proton [chloroplast] + 4 Photon [chloroplast] + 2 Plastoquinone-9 [chloroplast] -> O2, oxygen [chloroplast] + 4 H+, proton [thylakoidLumen] + 2 Plastoquinol-9 [chloroplast]. photosystem II (EC 1.10.3.9), encoded by ATZin9_CG10040 and ATZin9_CG10440 and ATZin9_CG10800 and ATZin9_CG10860 and AtCg00070 and AtCg00080 and AtCg00220 and AtCg00270 and AtCg00300 and AtCg00550 and AtCg00560 and AtCg00570 and AtCg00580 and AtCg00690 and AtCg00700 and ATZin9_1G15510 and ATZin9_1G42340 and ATZin9_1G59980 and ATZin9_1G70640 and ATZin9_2G15290 and ATZin9_2G30920 and ATZin9_3G30300 and ATZin9_3G46220 and ATZin9_4G14790. KEGG R09503.
- 2 H2O, water [chloroplast] + 4 H+, proton [chloroplast] + 4 Photon [chloroplast] + 2 Plastoquinone-9 [chloroplast] -> O2, oxygen [chloroplast] + 4 H+, proton [thylakoidLumen] + 2 Plastoquinol-9 [chloroplast]. photosystem II (EC 1.10.3.9), encoded by ATZin9_CG10040 and ATZin9_CG10440 and ATZin9_CG10790 and ATZin9_CG10870 and AtCg00070 and AtCg00080 and AtCg00220 and AtCg00270 and AtCg00300 and AtCg00550 and AtCg00560 and AtCg00570 and AtCg00580 and AtCg00690 and AtCg00700 and ATZin9_1G15510 and ATZin9_1G42340 and ATZin9_1G59980 and ATZin9_1G70640 and ATZin9_2G15290 and ATZin9_2G30920 and ATZin9_3G30300 and ATZin9_3G46220 and ATZin9_4G14790. KEGG R09503.
- 2 H2O, water [chloroplast] + 4 H+, proton [chloroplast] + 4 Photon [chloroplast] + 2 Plastoquinone-9 [chloroplast] -> O2, oxygen [chloroplast] + 4 H+, proton [thylakoidLumen] + 2 Plastoquinol-9 [chloroplast]. photosystem II (EC 1.10.3.9), encoded by ATZin9_CG10040 and ATZin9_CG10200 and ATZin9_CG10930 and ATZin9_CG10940 and AtCg00070 and AtCg00080 and AtCg00220 and AtCg00270 and AtCg00300 and AtCg00550 and AtCg00560 and AtCg00570 and AtCg00580 and AtCg00690 and AtCg00700 and ATZin9_1G15510 and ATZin9_1G42340 and ATZin9_1G59980 and ATZin9_1G70640 and ATZin9_2G15290 and ATZin9_2G30920 and ATZin9_3G30300 and ATZin9_3G46220 and ATZin9_4G14790. KEGG R09503.
- 2 H2O, water [chloroplast] + 4 H+, proton [chloroplast] + 4 Photon [chloroplast] + 2 Plastoquinone-9 [chloroplast] -> O2, oxygen [chloroplast] + 4 H+, proton [thylakoidLumen] + 2 Plastoquinol-9 [chloroplast]. photosystem II (EC 1.10.3.9), encoded by ATZin9_CG10140 and ATZin9_CG10200 and ATZin9_CG10860 and ATZin9_CG10870 and AtCg00070 and AtCg00080 and AtCg00220 and AtCg00270 and AtCg00300 and AtCg00550 and AtCg00560 and AtCg00570 and AtCg00580 and AtCg00690 and AtCg00700 and ATZin9_1G15510 and ATZin9_1G42340 and ATZin9_1G59980 and ATZin9_1G70640 and ATZin9_2G15290 and ATZin9_2G30920 and ATZin9_3G30300 and ATZin9_3G46220 and ATZin9_4G14790. KEGG R09503.
- 2 H2O, water [chloroplast] + 4 H+, proton [chloroplast] + 4 Photon [chloroplast] + 2 Plastoquinone-9 [chloroplast] -> O2, oxygen [chloroplast] + 4 H+, proton [thylakoidLumen] + 2 Plastoquinol-9 [chloroplast]. photosystem II (EC 1.10.3.9), encoded by ATZin9_CG10200 and ATZin9_CG10540 and ATZin9_CG10800 and ATZin9_CG11140 and AtCg00070 and AtCg00080 and AtCg00220 and AtCg00270 and AtCg00300 and AtCg00550 and AtCg00560 and AtCg00570 and AtCg00580 and AtCg00690 and AtCg00700 and ATZin9_1G15510 and ATZin9_1G42340 and ATZin9_1G59980 and ATZin9_1G70640 and ATZin9_2G15290 and ATZin9_2G30920 and ATZin9_3G30300 and ATZin9_4G28790 and ATZin9_5G64690. KEGG R09503.
- 2 H2O, water [chloroplast] + 4 H+, proton [chloroplast] + 4 Photon [chloroplast] + 2 Plastoquinone-9 [chloroplast] -> O2, oxygen [chloroplast] + 4 H+, proton [thylakoidLumen] + 2 Plastoquinol-9 [chloroplast]. photosystem II (EC 1.10.3.9), encoded by ATZin9_CG10140 and ATZin9_CG10200 and ATZin9_CG10800 and ATZin9_CG10930 and AtCg00070 and AtCg00080 and AtCg00220 and AtCg00270 and AtCg00300 and AtCg00550 and AtCg00560 and AtCg00570 and AtCg00580 and AtCg00690 and AtCg00700 and ATZin9_1G15510 and ATZin9_1G42340 and ATZin9_1G59980 and ATZin9_1G70640 and ATZin9_2G15290 and ATZin9_2G30920 and ATZin9_3G30300 and ATZin9_3G46220 and ATZin9_4G14790. KEGG R09503.
- 2 H2O, water [chloroplast] + 4 H+, proton [chloroplast] + 4 Photon [chloroplast] + 2 Plastoquinone-9 [chloroplast] -> O2, oxygen [chloroplast] + 4 H+, proton [thylakoidLumen] + 2 Plastoquinol-9 [chloroplast]. photosystem II (EC 1.10.3.9), encoded by ATZin9_CG10140 and ATZin9_CG10200 and ATZin9_CG10790 and ATZin9_CG10940 and AtCg00070 and AtCg00080 and AtCg00220 and AtCg00270 and AtCg00300 and AtCg00550 and AtCg00560 and AtCg00570 and AtCg00580 and AtCg00690 and AtCg00700 and ATZin9_1G15510 and ATZin9_1G42340 and ATZin9_1G59980 and ATZin9_1G70640 and ATZin9_2G15290 and ATZin9_2G30920 and ATZin9_3G30300 and ATZin9_3G46220 and ATZin9_4G14790. KEGG R09503.
- 2 H2O, water [chloroplast] + 4 H+, proton [chloroplast] + 4 Photon [chloroplast] + 2 Plastoquinone-9 [chloroplast] -> O2, oxygen [chloroplast] + 4 H+, proton [thylakoidLumen] + 2 Plastoquinol-9 [chloroplast]. photosystem II (EC 1.10.3.9), encoded by ATZin9_CG10040 and ATZin9_CG10440 and ATZin9_CG10790 and ATZin9_CG10800 and AtCg00070 and AtCg00080 and AtCg00220 and AtCg00270 and AtCg00300 and AtCg00550 and AtCg00560 and AtCg00570 and AtCg00580 and AtCg00690 and AtCg00700 and ATZin9_1G15510 and ATZin9_1G42340 and ATZin9_1G59980 and ATZin9_1G70640 and ATZin9_2G15290 and ATZin9_2G30920 and ATZin9_3G30300 and ATZin9_3G46220 and ATZin9_4G14790. KEGG R09503.
- 2 H2O, water [chloroplast] + 4 H+, proton [chloroplast] + 4 Photon [chloroplast] + 2 Plastoquinone-9 [chloroplast] -> O2, oxygen [chloroplast] + 4 H+, proton [thylakoidLumen] + 2 Plastoquinol-9 [chloroplast]. photosystem II (EC 1.10.3.9), encoded by ATZin9_CG10140 and ATZin9_CG10440 and ATZin9_CG10550 and ATZin9_CG10930 and AtCg00070 and AtCg00080 and AtCg00220 and AtCg00270 and AtCg00300 and AtCg00550 and AtCg00560 and AtCg00570 and AtCg00580 and AtCg00690 and AtCg00700 and ATZin9_1G15510 and ATZin9_1G42340 and ATZin9_1G59980 and ATZin9_1G70640 and ATZin9_2G15290 and ATZin9_2G30920 and ATZin9_3G30300 and ATZin9_3G46220 and ATZin9_4G14790. KEGG R09503.
- 2 H2O, water [chloroplast] + 4 H+, proton [chloroplast] + 4 Photon [chloroplast] + 2 Plastoquinone-9 [chloroplast] -> O2, oxygen [chloroplast] + 4 H+, proton [thylakoidLumen] + 2 Plastoquinol-9 [chloroplast]. photosystem II (EC 1.10.3.9), encoded by ATZin9_CG10140 and ATZin9_CG10440 and ATZin9_CG10540 and ATZin9_CG10940 and AtCg00070 and AtCg00080 and AtCg00220 and AtCg00270 and AtCg00300 and AtCg00550 and AtCg00560 and AtCg00570 and AtCg00580 and AtCg00690 and AtCg00700 and ATZin9_1G15510 and ATZin9_1G42340 and ATZin9_1G59980 and ATZin9_1G70640 and ATZin9_2G15290 and ATZin9_2G30920 and ATZin9_3G30300 and ATZin9_3G46220 and ATZin9_4G14790. KEGG R09503.
- 2 H2O, water [chloroplast] + 4 H+, proton [chloroplast] + 4 Photon [chloroplast] + 2 Plastoquinone-9 [chloroplast] -> O2, oxygen [chloroplast] + 4 H+, proton [thylakoidLumen] + 2 Plastoquinol-9 [chloroplast]. photosystem II (EC 1.10.3.9), encoded by ATZin9_CG10200 and ATZin9_CG10320 and ATZin9_CG10330 and ATZin9_CG11200 and AtCg00070 and AtCg00080 and AtCg00220 and AtCg00270 and AtCg00300 and AtCg00550 and AtCg00560 and AtCg00570 and AtCg00580 and AtCg00690 and AtCg00700 and ATZin9_1G15510 and ATZin9_1G42340 and ATZin9_1G59980 and ATZin9_1G70640 and ATZin9_2G15290 and ATZin9_2G30920 and ATZin9_3G30300 and ATZin9_3G46220 and ATZin9_4G14790. KEGG R09503.
- 2 H2O, water [chloroplast] + 4 H+, proton [chloroplast] + 4 Photon [chloroplast] + 2 Plastoquinone-9 [chloroplast] -> O2, oxygen [chloroplast] + 4 H+, proton [thylakoidLumen] + 2 Plastoquinol-9 [chloroplast]. photosystem II (EC 1.10.3.9), encoded by ATZin9_CG10040 and ATZin9_CG10200 and ATZin9_CG10870 and ATZin9_CG10930 and AtCg00070 and AtCg00080 and AtCg00220 and AtCg00270 and AtCg00300 and AtCg00550 and AtCg00560 and AtCg00570 and AtCg00580 and AtCg00690 and AtCg00700 and ATZin9_1G15510 and ATZin9_1G42340 and ATZin9_1G59980 and ATZin9_1G70640 and ATZin9_2G15290 and ATZin9_2G30920 and ATZin9_3G30300 and ATZin9_3G46220 and ATZin9_4G14790. KEGG R09503.